# Metabolic pathways - Novosphingobium olei (part 4 of 4)
KEGG pathway nol01100
Organism: Novosphingobium olei (Prokaryotes > Bacteria > Alphaproteobacteria > Novosphingobium)
The steps and any description are KEGG's general ones. This genome's genes are matched to them by orthology.
Only part of this genome's gene assignments is listed here.

Further reactions:
- Pyruvate <=> Mercaptopyruvate. Mercaptopyruvate + Thioredoxin <=> Hydrogen sulfide + Pyruvate + Thioredoxin disulfide (R03105, EC 2.8.1.2). Catalysed by thiosulfate/3-mercaptopyruvate sulfurtransferase: sseA (NSDW_27010).
- L-Cysteine <=> D-Cysteine (R00903, EC 5.1.1.10). Catalysed by amino-acid racemase: NSDW_15760.
- 3-Sulfinylpyruvate <=> 3-Sulfino-L-alanine. 3-Sulfino-L-alanine + 2-Oxoglutarate <=> 3-Sulfinylpyruvate + L-Glutamate (R02619, EC 2.6.1.1). Catalysed by aspartate aminotransferase: NSDW_33540.
- Mercaptopyruvate <=> L-Cysteine. L-Cysteine + 2-Oxoglutarate <=> Mercaptopyruvate + Glutamate (R00896, EC 2.6.1.1). Catalysed by aspartate aminotransferase: NSDW_33540.
- Phosphoenolpyruvate <=> Pyruvate. Nucleoside triphosphate + Pyruvate <=> NDP + Phosphoenolpyruvate (R02320, EC 2.7.1.40). Catalysed by pyruvate kinase: pyk.
- Oxaloacetate <=> L-Aspartate. L-Aspartate + H2O + Oxygen <=> Oxaloacetate + Ammonia + Hydrogen peroxide (R00357, EC 1.4.3.16). Catalysed by L-aspartate oxidase: nadB.
- 2-Oxoglutarate <=> Succinyl-CoA. 2-Oxoglutarate + CoA + NAD+ <=> Succinyl-CoA + CO2 + NADH + H+ (R08549, EC 1.2.1.105). Catalysed by dihydrolipoyl dehydrogenase: lpdA; 2-oxoglutarate dehydrogenase E2 component (dihydrolipoamide succinyltransferase): odhB.
- D-Glutamate <=> D-Glutamine. D-Glutamine + H2O <=> D-Glutamate + Ammonia (R01579, EC 3.5.1.2). Catalysed by phosphoribosylformylglycinamidine synthase subunit PurQ / glutaminase: purQ.
- L-Glutamine <=> D-Glutamine (R00579, EC 5.1.1.10). Catalysed by amino-acid racemase: NSDW_15760.
- 2-Methylpropanoyl-CoA <=> 2-Methylprop-2-enoyl-CoA. 2-Methylpropanoyl-CoA + Acceptor <=> 2-Methylprop-2-enoyl-CoA + Reduced acceptor (R02661, EC 1.3.8.7). Catalysed by acyl-CoA dehydrogenase: NSDW_28020, NSDW_35210.
- (S)-3-Hydroxyisobutyrate <=> (S)-Methylmalonate semialdehyde. (S)-3-Hydroxyisobutyrate + NAD+ <=> (S)-Methylmalonate semialdehyde + NADH + H+ (R05066, EC 1.1.1.31). Catalysed by 3-hydroxyisobutyrate dehydrogenase: mmsB (NSDW_31580).
- 2-Methylpropanoyl-CoA <=> [Dihydrolipoyllysine-residue (2-methylpropanoyl)transferase] S-(2-methylpropanoyl)dihydrolipoyllysine. 2-Methylpropanoyl-CoA + Enzyme N6-(dihydrolipoyl)lysine <=> CoA + [Dihydrolipoyllysine-residue (2-methylpropanoyl)transferase] S-(2-methylpropanoyl)dihydrolipoyllysine (R02662, EC 2.3.1.168). Catalysed by 2-oxoisovalerate dehydrogenase E2 component (dihydrolipoyl transacylase): NSDW_12150.
- Phenylpyruvate <=> 2-Hydroxyphenylacetate. Phenylpyruvate + Oxygen <=> 2-Hydroxyphenylacetate + CO2 (R01372, EC 1.13.11.27). Catalysed by 4-hydroxyphenylpyruvate dioxygenase: hppD.
- L-Phenylalanine <=> 2-Phenylacetamide. L-Phenylalanine + Oxygen <=> 2-Phenylacetamide + CO2 (R00698, EC 1.11.1.21). Catalysed by catalase-peroxidase: katG (NSDW_15890).
- L-Phenylalanine <=> L-Tyrosine. Tetrahydrobiopterin + L-Phenylalanine + Oxygen <=> Dihydrobiopterin + L-Tyrosine + H2O (R01795, EC 1.14.16.1). Catalysed by phenylalanine-4-hydroxylase: phhA (NSDW_00510).
- Mandelonitrile <=> Prunasin. Prunasin + H2O <=> Mandelonitrile + D-Glucose (R02558, EC 3.2.1.21). Catalysed by beta-glucosidase: NSDW_30020.
- Prunasin <=> Amygdalin. Prunasin + D-Glucose <=> Amygdalin + H2O (R02985, EC 3.2.1.21). Catalysed by beta-glucosidase: NSDW_30020.
- Quercetin <=> Isoquercitrin. Isoquercitrin + H2O <=> Quercetin + beta-D-Glucose (R13065, EC 3.2.1.21). Catalysed by beta-glucosidase: NSDW_30020.
- Ferulate <=> Feruloyl-CoA. Ferulate + CoA + ATP <=> Feruloyl-CoA + Products of ATP breakdown (R05744, EC 6.2.1.34). Catalysed by trans-feruloyl-CoA synthase: NSDW_12680.
- 4-Coumaryl alcohol <=> p-Hydroxyphenyl lignin (R04007, EC 1.11.1.21). Catalysed by catalase-peroxidase: katG.
- Coniferyl alcohol <=> Guaiacyl lignin (R02596, EC 1.11.1.21). Catalysed by catalase-peroxidase: katG.
- Sinapyl alcohol <=> Syringyl lignin (R03919, EC 1.11.1.21). Catalysed by catalase-peroxidase: katG.
- Itaconate <=> Itaconyl-CoA. ATP + Itaconate + CoA <=> ADP + Orthophosphate + Itaconyl-CoA (R02404, EC 6.2.1.5). Catalysed by succinyl-CoA synthetase alpha subunit: sucD; succinyl-CoA synthetase beta subunit: sucC.
- GTP <=> GMP. GTP + H2O <=> GMP + Diphosphate (R00426, EC 3.6.1.9). Catalysed by nucleoside triphosphate diphosphatase: mazG.
- GTP <=> Guanosine 3'-diphosphate 5'-triphosphate. ATP + GTP <=> AMP + Guanosine 3'-diphosphate 5'-triphosphate (R00429, EC 2.7.6.5). Catalysed by GTP diphosphokinase / guanosine-3',5'-bis(diphosphate) 3'-diphosphatase: NSDW_15430.
- Guanosine 3',5'-bis(diphosphate) <=> GDP. Guanosine 3',5'-bis(diphosphate) + H2O <=> GDP + Diphosphate (R00336, EC 3.1.7.2). Catalysed by GTP diphosphokinase / guanosine-3',5'-bis(diphosphate) 3'-diphosphatase: NSDW_15430.
- GDP <=> GTP. GTP + Pyruvate <=> GDP + Phosphoenolpyruvate (R00430, EC 2.7.1.40). Catalysed by pyruvate kinase: pyk.
- dGTP <=> dGMP. dGTP + H2O <=> dGMP + Diphosphate (R01855, EC 3.6.1.-). Catalysed by XTP/dITP diphosphohydrolase: rdgB (NSDW_18320).
- Tetrahydrofolate <=> 10-Formyltetrahydrofolate. 10-Formyltetrahydrofolate + H2O <=> Formate + Tetrahydrofolate (R00944, EC 3.5.1.10). Catalysed by formyltetrahydrofolate deformylase: purU (NSDW_31540).
- Tetrahydrofolate <=> 10-Formyltetrahydrofolate. L-Methionyl-tRNA + 10-Formyltetrahydrofolate <=> Tetrahydrofolate + N-Formylmethionyl-tRNA (R03940, EC 2.1.2.9). Catalysed by methionyl-tRNA formyltransferase: fmt (NSDW_07460).
- Tetrahydrofolate <=> 5,10-Methenyltetrahydrofolate. 5'-Phosphoribosylglycinamide + 5,10-Methenyltetrahydrofolate + H2O <=> 5'-Phosphoribosyl-N-formylglycinamide + Tetrahydrofolate (R04326, EC 2.1.2.2). Catalysed by phosphoribosylglycinamide formyltransferase 1: purN.
- Thiosulfate <=> Sulfite. Thiosulfate + Cyanide ion <=> Sulfite + Thiocyanate (R01931, EC 2.8.1.1). Catalysed by thiosulfate/3-mercaptopyruvate sulfurtransferase: sseA.
- Adenosine <=> Adenine. Adenosine + Orthophosphate <=> Adenine + alpha-D-Ribose 1-phosphate (R01561, EC 2.4.2.1). Catalysed by purine-nucleoside/S-methyl-5'-thioadenosine phosphorylase / adenosine deaminase: pgeF.
- AMP <=> Adenine. AMP + Diphosphate <=> Adenine + 5-Phospho-alpha-D-ribose 1-diphosphate (R00190, EC 2.4.2.7). Catalysed by adenine phosphoribosyltransferase: NSDW_03850.
- ATP <=> AMP. ATP + H2O <=> AMP + Diphosphate (R00087, EC 3.6.1.9). Catalysed by nucleoside triphosphate diphosphatase: mazG.
- dATP <=> dADP. dATP + Pyruvate <=> dADP + Phosphoenolpyruvate (R01138, EC 2.7.1.40). Catalysed by pyruvate kinase: pyk.
- Cob(I)yrinate a,c diamide <=> Adenosyl cobyrinate a,c diamide. Cob(I)yrinate a,c diamide + ATP <=> Adenosyl cobyrinate a,c diamide + Triphosphate (R05220, EC 2.5.1.17). Catalysed by cob(I)alamin adenosyltransferase: cobO.
- 1-(5'-Phosphoribosyl)-5-amino-4-imidazolecarboxamide <=> 5-Amino-4-imidazolecarboxyamide. 1-(5'-Phosphoribosyl)-5-amino-4-imidazolecarboxamide + Diphosphate <=> 5-Amino-4-imidazolecarboxyamide + 5-Phospho-alpha-D-ribose 1-diphosphate (R04378, EC 2.4.2.7). Catalysed by adenine phosphoribosyltransferase: NSDW_03850.
- Hypoxanthine <=> Adenine. Adenine + H2O <=> Hypoxanthine + Ammonia (R01244, EC 3.5.4.2). Catalysed by adenine deaminase: add (NSDW_08340).
- Dimethylallyl diphosphate <=> tRNA containing 6-isopentenyladenosine. Dimethylallyl diphosphate + tRNA adenine <=> Diphosphate + tRNA containing 6-isopentenyladenosine (R01122, EC 2.5.1.75). Catalysed by tRNA dimethylallyltransferase: miaA (NSDW_19590).
- (S)-2-Methylbutanoyl-CoA <=> [Dihydrolipoyllysine-residue (2-methylpropanoyl)transferase] S-(2-methylbutanoyl)dihydrolipoyllysine. (S)-2-Methylbutanoyl-CoA + Enzyme N6-(dihydrolipoyl)lysine <=> CoA + [Dihydrolipoyllysine-residue (2-methylpropanoyl)transferase] S-(2-methylbutanoyl)dihydrolipoyllysine (R03174, EC 2.3.1.168). Catalysed by 2-oxoisovalerate dehydrogenase E2 component (dihydrolipoyl transacylase): NSDW_12150.
- CTP <=> CMP. CTP + H2O <=> CMP + Diphosphate (R00515, EC 3.6.1.9). Catalysed by nucleoside triphosphate diphosphatase: mazG.
- CDP <=> CMP. ATP + CMP <=> ADP + CDP (R00512, EC 2.7.4.25). Catalysed by CMP/dCMP kinase: NSDW_24170.
- dCTP <=> dUTP. dCTP + H2O <=> dUTP + Ammonia (R02325, EC 3.5.4.13). Catalysed by dCTP deaminase: dcd (NSDW_35190).
- dUDP <=> dUMP. ATP + dUMP <=> ADP + dUDP (R02098, EC 2.7.4.9). Catalysed by dTMP kinase: tmk.
- L-Serine <=> D-Serine (R00589, EC 5.1.1.10). Catalysed by amino-acid racemase: NSDW_15760.
- L-Serine <=> 5,10-Methylenetetrahydromethanopterin. L-Serine + 5,6,7,8-Tetrahydromethanopterin <=> 5,10-Methylenetetrahydromethanopterin + Glycine + H2O (R09099, EC 2.1.2.1). Catalysed by glycine hydroxymethyltransferase: NSDW_19350.
- Chitobiose <=> N-Acetyl-D-glucosamine. Chitobiose + H2O <=> 2 N-Acetyl-D-glucosamine (R00022, EC 3.2.1.52). Catalysed by beta-N-acetylhexosaminidase: nagZ (NSDW_27710).
- Uroporphyrinogen I <=> Coproporphyrinogen I. Uroporphyrinogen I <=> Coproporphyrinogen I + 4 CO2 (R04972, EC 4.1.1.37). Catalysed by uroporphyrinogen decarboxylase: hemE.
- Hydroxyproline <=> L-1-Pyrroline-3-hydroxy-5-carboxylate. Hydroxyproline + NAD+ <=> L-1-Pyrroline-3-hydroxy-5-carboxylate + NADH + H+ (R03291, EC 1.5.1.2). Catalysed by pyrroline-5-carboxylate reductase: proC.
- Hydroxyproline <=> L-1-Pyrroline-3-hydroxy-5-carboxylate. Hydroxyproline + NADP+ <=> L-1-Pyrroline-3-hydroxy-5-carboxylate + NADPH + H+ (R03293, EC 1.5.1.2). Catalysed by pyrroline-5-carboxylate reductase: proC.
- UMP <=> UTP. UTP + H2O <=> UMP + Diphosphate (R00662, EC 3.6.1.9). Catalysed by nucleoside triphosphate diphosphatase: mazG.
- Menaquinone <=> Menaquinol. Menaquinone + H+ + NADH <=> Menaquinol + NAD+ (R02964, EC 1.6.5.2). Catalysed by NAD(P)H dehydrogenase (quinone): wrbA (NSDW_24620).
- 3,4-Dihydroxybenzoate <=> 4-Carboxy-2-hydroxymuconate semialdehyde. 3,4-Dihydroxybenzoate + Oxygen <=> 4-Carboxy-2-hydroxymuconate semialdehyde (R01632, EC 1.13.11.8). Catalysed by protocatechuate 4,5-dioxygenase, alpha chain: ligA (NSDW_09560).
- 4-Hydroxybenzoate <=> 3,4-Dihydroxybenzoate. 4-Hydroxybenzoate + Oxygen + NADPH + H+ <=> 3,4-Dihydroxybenzoate + NADP+ + H2O (R01298, EC 1.14.13.2). Catalysed by p-hydroxybenzoate 3-monooxygenase: pobA (NSDW_09480).
- 2-Polyprenyl-6-methoxy-1,4-benzoquinone <=> 2-Polyprenyl-3-methyl-6-methoxy-1,4-benzoquinone. 2-Polyprenyl-6-methoxy-1,4-benzoquinone + S-Adenosyl-L-methionine <=> 2-Polyprenyl-3-methyl-6-methoxy-1,4-benzoquinone + S-Adenosyl-L-homocysteine (R08774). Catalysed by demethylmenaquinone methyltransferase / 2-methoxy-6-polyprenyl-1,4-benzoquinol methylase: NSDW_03650.
- 2-Polyprenyl-3-methyl-6-methoxy-1,4-benzoquinone <=> 2-Polyprenyl-3-methyl-5-hydroxy-6-methoxy-1,4-benzoquinone. 2-Polyprenyl-3-methyl-6-methoxy-1,4-benzoquinone + Reduced acceptor + Oxygen <=> 2-Polyprenyl-3-methyl-5-hydroxy-6-methoxy-1,4-benzoquinone + Acceptor + H2O (R08775, EC 1.14.13.-). Catalysed by 3-demethoxyubiquinol 3-hydroxylase: NSDW_06860.
- Links Ubiquinol and Ubiquinone. 2 Ubiquinol + Oxygen + 4 H+ <=> 2 Ubiquinone + 2 H2O + 4 H+ (R11325, EC 7.1.1.7). Catalysed by cytochrome bd ubiquinol oxidase subunit II: cydB (NSDW_25730).
- UDP-N-acetylmuramoyl-L-alanyl-gamma-D-glutamyl-meso-2,6-diaminopimelate <=> UDP-N-acetylmuramoyl-L-alanyl-D-glutamyl-6-carboxy-L-lysyl-D-alanyl-D-alanine. ATP + UDP-N-acetylmuramoyl-L-alanyl-gamma-D-glutamyl-meso-2,6-diaminopimelate + D-Alanyl-D-alanine <=> ADP + Orthophosphate + UDP-N-acetylmuramoyl-L-alanyl-D-glutamyl-6-carboxy-L-lysyl-D-alanyl-D-alanine (R04617, EC 6.3.2.10). Catalysed by UDP-N-acetylmuramoyl-tripeptide--D-alanyl-D-alanine ligase: murF (NSDW_27360).
- UDP-N-acetylmuramoyl-L-alanyl-D-glutamyl-6-carboxy-L-lysyl-D-alanyl-D-alanine <=> Undecaprenyl-diphospho-N-acetylmuramoyl-L-alanyl-D-glutamyl-meso-2,6-diaminopimeloyl-D-alanyl-D-alanine. UDP-N-acetylmuramoyl-L-alanyl-D-glutamyl-6-carboxy-L-lysyl-D-alanyl-D-alanine + di-trans,poly-cis-Undecaprenyl phosphate <=> UMP + Undecaprenyl-diphospho-N-acetylmuramoyl-L-alanyl-D-glutamyl-meso-2,6-diaminopimeloyl-D-alanyl-D-alanine (R05630, EC 2.7.8.13). Catalysed by phospho-N-acetylmuramoyl-pentapeptide-transferase: mraY (NSDW_27350).
- Undecaprenyl-diphospho-N-acetylmuramoyl-L-alanyl-D-glutamyl-meso-2,6-diaminopimeloyl-D-alanyl-D-alanine <=> Undecaprenyl-diphospho-N-acetylmuramoyl-(N-acetylglucosamine)-L-alanyl-D-glutamyl-meso-2,6-diaminopimeloyl-D-alanyl-D-alanine. Undecaprenyl-diphospho-N-acetylmuramoyl-L-alanyl-D-glutamyl-meso-2,6-diaminopimeloyl-D-alanyl-D-alanine + UDP-N-acetyl-alpha-D-glucosamine <=> Undecaprenyl-diphospho-N-acetylmuramoyl-(N-acetylglucosamine)-L-alanyl-D-glutamyl-meso-2,6-diaminopimeloyl-D-alanyl-D-alanine + UDP (R05032, EC 2.4.1.227). Catalysed by UDP-N-acetylglucosamine--N-acetylmuramyl-(pentapeptide) pyrophosphoryl-undecaprenol N-acetylglucosamine transferase: murG (NSDW_27320).
- UDP-glucose <=> D-Glucose 1-phosphate. UDP-glucose + H2O <=> UMP + D-Glucose 1-phosphate (R00287, EC 3.6.1.9). Catalysed by nucleoside triphosphate diphosphatase: mazG.
- alpha,alpha'-Trehalose 6-phosphate <=> alpha,alpha-Trehalose. alpha,alpha'-Trehalose 6-phosphate + H2O <=> alpha,alpha-Trehalose + Orthophosphate (R02778, EC 3.1.3.12). Catalysed by trehalose 6-phosphate phosphatase: otsB (NSDW_16080).
- Cellobiose <=> D-Glucose. Cellobiose + H2O <=> 2 D-Glucose (R00306, EC 3.2.1.21). Catalysed by beta-glucosidase: NSDW_30020.
- Cellodextrin <=> Cellobiose. Cellodextrin + (n-2) H2O <=> (n-2) D-Glucose + Cellobiose (R02887, EC 3.2.1.21). Catalysed by beta-glucosidase: NSDW_30020.
- beta-D-Glucoside <=> D-Glucose. beta-D-Glucoside + H2O <=> D-Glucose + ROH (R03527, EC 3.2.1.21). Catalysed by beta-glucosidase: NSDW_30020.
- O-Succinyl-L-homoserine <=> L-Homocysteine. O-Succinyl-L-homoserine + Hydrogen sulfide <=> L-Homocysteine + Succinate (R01288, EC 2.5.1.-). Catalysed by O-succinylhomoserine sulfhydrylase: NSDW_31140.
- 3-Hydroxyanthranilate <=> Cinnavalininate. 2 3-Hydroxyanthranilate + 4 Oxygen <=> Cinnavalininate + 2 Superoxide + 2 Hydrogen peroxide + 2 H+ (R02670, EC 1.11.1.21). Catalysed by catalase-peroxidase: katG.
- Nicotinate D-ribonucleotide <=> Deamino-NAD+. Deamino-NAD+ + H2O <=> AMP + Nicotinate D-ribonucleotide (R03004, EC 3.6.1.22, 3.6.1.9). Catalysed by NAD+ diphosphatase: nudC (NSDW_26290); nucleoside triphosphate diphosphatase: mazG.
- NAD+ <=> NADP+. NADPH + NAD+ <=> NADP+ + NADH (R00112, EC 1.6.1.1). Catalysed by NAD(P) transhydrogenase: sthA (NSDW_17160).
- dGDP <=> dGTP. dGTP + Pyruvate <=> dGDP + Phosphoenolpyruvate (R01858, EC 2.7.1.40). Catalysed by pyruvate kinase: pyk.
- dGDP <=> dGMP. ATP + dGMP <=> ADP + dGDP (R02090, EC 2.7.4.8). Catalysed by guanylate kinase: gmk.
- dCDP <=> dCMP. ATP + dCMP <=> ADP + dCDP (R01665, EC 2.7.4.25). Catalysed by CMP/dCMP kinase: NSDW_24170.
- L-Alanine <=> Pyruvate. L-Alanine + NAD+ + H2O <=> Pyruvate + Ammonia + NADH + H+ (R00396, EC 1.4.1.1). Catalysed by alanine dehydrogenase: ald (NSDW_33650).
- Formate <=> CO2. Formate + NAD+ <=> H+ + CO2 + NADH (R00519, EC 1.17.1.9). Catalysed by formate dehydrogenase major subunit: fdhF (NSDW_27130).
- L-Arginine <=> D-Arginine (R00567, EC 5.1.1.10). Catalysed by amino-acid racemase: NSDW_15760.
- Indole <=> L-Tryptophan. L-Serine + Indole <=> L-Tryptophan + H2O (R00674, EC 4.2.1.20). Catalysed by tryptophan synthase alpha chain: trpA.
- D-Glucono-1,5-lactone <=> beta-D-Glucose. beta-D-Glucose + NAD+ <=> D-Glucono-1,5-lactone + NADH + H+ (R01520, EC 1.1.1.47). Catalysed by glucose 1-dehydrogenase: NSDW_29980.
- D-Glucono-1,5-lactone <=> beta-D-Glucose. beta-D-Glucose + NADP+ <=> D-Glucono-1,5-lactone + NADPH + H+ (R01521, EC 1.1.1.47). Catalysed by glucose 1-dehydrogenase: NSDW_29980.
- O-Phospho-L-serine <=> L-Cysteine. O-Phospho-L-serine + Hydrogen sulfide <=> L-Cysteine + Orthophosphate (R07274, EC 2.5.1.47). Catalysed by cysteine synthase: NSDW_23450.
- dTTP <=> dTMP. dTTP + H2O <=> dTMP + Diphosphate (R11323, EC 3.6.1.9). Catalysed by nucleoside triphosphate diphosphatase: mazG.
- 7,8-Diaminononanoate <=> 8-Amino-7-(carboxyamino)nonanoate. 7,8-Diaminononanoate + CO2 <=> 8-Amino-7-(carboxyamino)nonanoate (R12933, EC 6.3.3.3). Catalysed by dethiobiotin synthetase: bioD.
- Urea <=> Urea-1-carboxylate. ATP + Urea + HCO3- <=> ADP + Orthophosphate + Urea-1-carboxylate (R00774, EC 6.3.4.6). Catalysed by urea/guanidine carboxylase: uca (NSDW_06970).
- Urea-1-carboxylate <=> CO2. Urea-1-carboxylate + H2O <=> 2 CO2 + 2 Ammonia (R00005, EC 3.5.1.54). Catalysed by allophanate hydrolase: atzF (NSDW_06960).
- Starch <=> Dextrin. Starch <=> Dextrin + Maltose (R02112, EC 3.2.1.1). Catalysed by alpha-amylase: amyA (NSDW_17050).
- Maltodextrin <=> Maltose. Maltodextrin + H2O <=> Maltose (R11262, EC 3.2.1.1). Catalysed by alpha-amylase: amyA.
- Tetrahydrobiopterin <=> 4a-Hydroxytetrahydrobiopterin. L-Phenylalanine + Tetrahydrobiopterin + Oxygen <=> L-Tyrosine + 4a-Hydroxytetrahydrobiopterin (R07211, EC 1.14.16.1). Catalysed by phenylalanine-4-hydroxylase: phhA.
- Naringenin <=> Naringenin 7-O-beta-D-glucoside. Naringenin 7-O-beta-D-glucoside + H2O <=> Naringenin + beta-D-Glucose (R13081, EC 3.2.1.21). Catalysed by beta-glucosidase: NSDW_30020.
- (S)-4-Hydroxymandelonitrile <=> Dhurrin. Dhurrin + H2O <=> (S)-4-Hydroxymandelonitrile + beta-D-Glucose (R10035, EC 3.2.1.21). Catalysed by beta-glucosidase: NSDW_30020.
- S-(Hydroxymethyl)glutathione <=> S-Formylglutathione. S-(Hydroxymethyl)glutathione + NAD+ <=> S-Formylglutathione + NADH + H+ (R06983, EC 1.1.1.284). Catalysed by S-(hydroxymethyl)glutathione dehydrogenase / alcohol dehydrogenase: NSDW_15340.
- S-Formylglutathione <=> Formate. S-Formylglutathione + H2O <=> Formate + Glutathione (R00527, EC 3.1.2.12). Catalysed by S-formylglutathione hydrolase: fghA (NSDW_15350).
- Molybdoenzyme molybdenum cofactor <=> Cytidylyl molybdenum cofactor. Molybdoenzyme molybdenum cofactor + CTP <=> Cytidylyl molybdenum cofactor + Diphosphate (R11582, EC 2.7.7.76). Catalysed by molybdenum cofactor cytidylyltransferase: NSDW_28890.
- 5-Oxoproline <=> L-Glutamate. ATP + 5-Oxoproline + 2 H2O <=> ADP + Orthophosphate + L-Glutamate (R00251, EC 3.5.2.9). Catalysed by 5-oxoprolinase (ATP-hydrolysing): NSDW_23520.
- Propanoate <=> Propanoyl-CoA. ATP + Propanoate + CoA <=> AMP + Diphosphate + Propanoyl-CoA (R00925, EC 6.2.1.1). Catalysed by acetyl-CoA synthetase: acs.
- 1D-myo-Inositol 3-phosphate <=> CDP-1L-myo-inositol. CTP + 1D-myo-Inositol 3-phosphate <=> Diphosphate + CDP-1L-myo-inositol (R09669, EC 2.7.7.74). Catalysed by 1L-myo-inositol 1-phosphate cytidylyltransferase / CDP-L-myo-inositol myo-inositolphosphotransferase: NSDW_34720.
- CDP-1L-myo-inositol <=> Bis(1L-myo-inositol)-3,1'-phosphate 1-phosphate. CDP-1L-myo-inositol + 1D-myo-Inositol 3-phosphate <=> CMP + Bis(1L-myo-inositol)-3,1'-phosphate 1-phosphate (R09670, EC 2.7.8.34). Catalysed by 1L-myo-inositol 1-phosphate cytidylyltransferase / CDP-L-myo-inositol myo-inositolphosphotransferase: NSDW_34720.
- Agmatine <=> N-Carbamoylputrescine. Agmatine + H2O <=> N-Carbamoylputrescine + Ammonia (R01416, EC 3.5.3.12). Catalysed by agmatine deiminase: NSDW_32090.
- N-Carbamoylputrescine <=> Putrescine. N-Carbamoylputrescine + H2O <=> Putrescine + CO2 + Ammonia (R01152, EC 3.5.1.53). Catalysed by N-carbamoylputrescine amidase: aguB (NSDW_02720).
- 3,4-Dihydroxymandelaldehyde <=> 3,4-Dihydroxyphenylethyleneglycol. 3,4-Dihydroxyphenylethyleneglycol + NAD+ <=> 3,4-Dihydroxymandelaldehyde + NADH + H+ (R04880, EC 1.1.1.1). Catalysed by S-(hydroxymethyl)glutathione dehydrogenase / alcohol dehydrogenase: NSDW_15340.
- N-Methylhydantoin <=> N-Carbamoylsarcosine. ATP + N-Methylhydantoin + 2 H2O <=> ADP + Orthophosphate + N-Carbamoylsarcosine (R03187, EC 3.5.2.14). Catalysed by N-methylhydantoinase A: NSDW_18500.
- Parapyruvate <=> Pyruvate. Parapyruvate <=> 2 Pyruvate (R00008, EC 4.1.3.17). Catalysed by 4-hydroxy-4-methyl-2-oxoglutarate aldolase: ligK (NSDW_09520).
- sn-Glycerol 3-phosphate <=> Glycerol. ATP + Glycerol <=> ADP + sn-Glycerol 3-phosphate (R00847, EC 2.7.1.30). Catalysed by glycerol kinase: glpK (NSDW_07160).
- sn-Glycerol 3-phosphate <=> 1-Acyl-sn-glycerol 3-phosphate. Acyl phosphate + sn-Glycerol 3-phosphate <=> 1-Acyl-sn-glycerol 3-phosphate + Orthophosphate (R12241, EC 2.3.1.275). Catalysed by acyl phosphate:glycerol-3-phosphate acyltransferase: plsY (NSDW_14770).
- CDP-diacylglycerol <=> Phosphatidylglycerophosphate. CDP-diacylglycerol + sn-Glycerol 3-phosphate <=> CMP + Phosphatidylglycerophosphate (R01801, EC 2.7.8.5). Catalysed by CDP-diacylglycerol---glycerol-3-phosphate 3-phosphatidyltransferase: pgsA (NSDW_24080).
- D-Glucose 6-phosphate <=> D-Fructose 6-phosphate (R00771, EC 5.3.1.9). Catalysed by glucose-6-phosphate isomerase: pgi.
- Cys-Gly <=> Glycine + L-Cysteine. Cys-Gly + H2O <=> L-Cysteine + Glycine (R00899, EC 3.4.11.2). Catalysed by aminopeptidase N: pepN (NSDW_36660).
- R-S-Cysteinylglycine <=> S-Substituted L-cysteine. R-S-Cysteinylglycine + H2O <=> S-Substituted L-cysteine + Glycine (R04951, EC 3.4.11.2). Catalysed by aminopeptidase N: pepN.
- Glutathione disulfide <=> Glutathione. 2 Glutathione + NADP+ <=> Glutathione disulfide + NADPH + H+ (R00115, EC 1.8.1.7). Catalysed by glutathione reductase (NADPH): gorA (NSDW_14890).
- Peptide <=> L-Proline. Peptide + H2O <=> L-Proline + Peptide (R00135, EC 3.4.11.5). Catalysed by proline iminopeptidase: NSDW_21050.
- 4-Carboxy-4-hydroxy-2-oxoadipate <=> Oxaloacetate. 4-Carboxy-4-hydroxy-2-oxoadipate <=> Oxaloacetate + Pyruvate (R00350, EC 4.1.3.17). Catalysed by 4-hydroxy-4-methyl-2-oxoglutarate aldolase: ligK.
- 4-Hydroxy-2-oxoglutarate <=> Glyoxylate. 4-Hydroxy-2-oxoglutarate <=> Pyruvate + Glyoxylate (R00470, EC 4.1.3.42). Catalysed by 2-dehydro-3-deoxyphosphogluconate aldolase / (4S)-4-hydroxy-2-oxoglutarate aldolase: eda.
- L-Asparagine <=> L-Aspartate. L-Asparagine + H2O <=> L-Aspartate + Ammonia (R00485, EC 3.5.1.1). Catalysed by L-asparaginase / beta-aspartyl-peptidase: NSDW_33840.
- ITP <=> IMP. ITP + H2O <=> IMP + Diphosphate (R00720, EC 3.6.1.66). Catalysed by XTP/dITP diphosphohydrolase: rdgB; nucleoside triphosphate diphosphatase: mazG.
- ITP <=> IDP. ATP + IDP <=> ADP + ITP (R00722, EC 2.7.4.6). Catalysed by nucleoside-diphosphate kinase: ndk.
- Ethanol <=> Acetaldehyde. Ethanol + NAD+ <=> Acetaldehyde + NADH + H+ (R00754, EC 1.1.1.1). Catalysed by S-(hydroxymethyl)glutathione dehydrogenase / alcohol dehydrogenase: NSDW_15340.
- Acyl-[acyl-carrier protein] <=> trans-2,3-Dehydroacyl-[acyl-carrier protein]. Acyl-[acyl-carrier protein] + NADP+ <=> trans-2,3-Dehydroacyl-[acyl-carrier protein] + NADPH + H+ (R01404, EC 1.3.1.10). Catalysed by enoyl-[acyl-carrier protein] reductase I: fabI.
- Cob(I)alamin <=> Cobamide coenzyme. ATP + Cob(I)alamin <=> Triphosphate + Cobamide coenzyme (R01492, EC 2.5.1.17). Catalysed by cob(I)alamin adenosyltransferase: cobO.
- O-Acetyl-L-homoserine <=> L-Homoserine. Acetyl-CoA + L-Homoserine <=> CoA + O-Acetyl-L-homoserine (R01776, EC 2.3.1.31). Catalysed by homoserine O-succinyltransferase/O-acetyltransferase: metA.
- Nicotinamide D-ribonucleotide <=> NAD+. NAD+ + H2O <=> AMP + Nicotinamide D-ribonucleotide (R00103, EC 3.6.1.22, 3.6.1.9). Catalysed by NAD+ diphosphatase: nudC; nucleoside triphosphate diphosphatase: mazG.
- Nicotinamide D-ribonucleotide <=> NAD+. ATP + Nicotinamide D-ribonucleotide <=> Diphosphate + NAD+ (R00137, EC 2.7.7.18). Catalysed by nicotinate-nucleotide adenylyltransferase: NSDW_06800.
- L-Rhamnose <=> L-Rhamnulose (R02437, EC 5.3.1.14). Catalysed by L-rhamnose isomerase / sugar isomerase: rhaI (NSDW_36170).
- (R)-S-Lactoylglutathione <=> Methylglyoxal. (R)-S-Lactoylglutathione <=> Glutathione + Methylglyoxal (R02530, EC 4.4.1.5). Catalysed by lactoylglutathione lyase: NSDW_19750.
- beta-D-Fructose 6-phosphate <=> alpha-D-Glucose 6-phosphate. alpha-D-Glucose 6-phosphate <=> beta-D-Fructose 6-phosphate (R02740, EC 5.3.1.9). Catalysed by glucose-6-phosphate isomerase: pgi.
- 3-Oxoacyl-[acyl-carrier protein] <=> (3R)-3-Hydroxyacyl-[acyl-carrier protein]. (3R)-3-Hydroxyacyl-[acyl-carrier protein] + NADP+ <=> 3-Oxoacyl-[acyl-carrier protein] + NADPH + H+ (R02767, EC 1.1.1.100). Catalysed by 3-oxoacyl-[acyl-carrier protein] reductase: NSDW_22980.
- (3R)-3-Hydroxyacyl-[acyl-carrier protein] <=> trans-2,3-Dehydroacyl-[acyl-carrier protein]. (3R)-3-Hydroxyacyl-[acyl-carrier protein] <=> trans-2,3-Dehydroacyl-[acyl-carrier protein] + H2O (R10208, EC 4.2.1.59). Catalysed by 3-hydroxyacyl-[acyl-carrier-protein] dehydratase: fabZ.
- UDP-N-acetylmuramoyl-L-alanine <=> UDP-N-acetylmuramoyl-L-alanyl-D-glutamate. ATP + UDP-N-acetylmuramoyl-L-alanine + D-Glutamate <=> ADP + Orthophosphate + UDP-N-acetylmuramoyl-L-alanyl-D-glutamate (R02783, EC 6.3.2.9). Catalysed by UDP-N-acetylmuramoylalanine--D-glutamate ligase: murD (NSDW_27340).
- UDP-N-acetylmuramoyl-L-alanyl-gamma-D-glutamyl-L-lysine <=> UDPMurNAc(oyl-L-Ala-D-gamma-Glu-L-Lys-D-Ala-D-Ala). ATP + UDP-N-acetylmuramoyl-L-alanyl-gamma-D-glutamyl-L-lysine + D-Alanyl-D-alanine <=> ADP + Orthophosphate + UDPMurNAc(oyl-L-Ala-D-gamma-Glu-L-Lys-D-Ala-D-Ala) (R04573, EC 6.3.2.10). Catalysed by UDP-N-acetylmuramoyl-tripeptide--D-alanyl-D-alanine ligase: murF.
- UDPMurNAc(oyl-L-Ala-D-gamma-Glu-L-Lys-D-Ala-D-Ala) <=> MurAc(oyl-L-Ala-D-gamma-Glu-L-Lys-D-Ala-D-Ala)-diphospho-undecaprenol. UDPMurNAc(oyl-L-Ala-D-gamma-Glu-L-Lys-D-Ala-D-Ala) + di-trans,poly-cis-Undecaprenyl phosphate <=> UMP + MurAc(oyl-L-Ala-D-gamma-Glu-L-Lys-D-Ala-D-Ala)-diphospho-undecaprenol (R05629, EC 2.7.8.13). Catalysed by phospho-N-acetylmuramoyl-pentapeptide-transferase: mraY.
- MurAc(oyl-L-Ala-D-gamma-Glu-L-Lys-D-Ala-D-Ala)-diphospho-undecaprenol <=> Undecaprenyl-diphospho-N-acetylmuramoyl-(N-acetylglucosamine)-L-alanyl-gamma-D-glutamyl-L-lysyl-D-alanyl-D-alanine. MurAc(oyl-L-Ala-D-gamma-Glu-L-Lys-D-Ala-D-Ala)-diphospho-undecaprenol + UDP-N-acetyl-alpha-D-glucosamine <=> Undecaprenyl-diphospho-N-acetylmuramoyl-(N-acetylglucosamine)-L-alanyl-gamma-D-glutamyl-L-lysyl-D-alanyl-D-alanine + UDP (R05662, EC 2.4.1.227). Catalysed by UDP-N-acetylglucosamine--N-acetylmuramyl-(pentapeptide) pyrophosphoryl-undecaprenol N-acetylglucosamine transferase: murG.
- XTP <=> Xanthosine 5'-phosphate. XTP + H2O <=> Xanthosine 5'-phosphate + Diphosphate (R02720, EC 3.6.1.66). Catalysed by XTP/dITP diphosphohydrolase: rdgB.
- Carbamate <=> Carbamoyl phosphate. ATP + Carbamate <=> ADP + Carbamoyl phosphate (R01395, EC 6.3.5.5). Catalysed by carbamoyl-phosphate synthase large subunit: carB; carbamoyl-phosphate synthase small subunit: carA.
- D-Allose 6-phosphate <=> D-Allulose 6-phosphate (R09030, EC 5.3.1.6). Catalysed by ribose 5-phosphate isomerase B: rpiB.
- Phylloquinone <=> Phylloquinol. Phylloquinone + NADH + H+ <=> Phylloquinol + NAD+ (R03816, EC 1.6.5.2). Catalysed by NAD(P)H dehydrogenase (quinone): wrbA.
- Glutaminyl-tRNA <=> L-Glutamyl-tRNA(Gln). Glutaminyl-tRNA + L-Glutamate + Orthophosphate + ADP <=> L-Glutamyl-tRNA(Gln) + L-Glutamine + ATP + H2O (R03905, EC 6.3.5.7). Catalysed by aspartyl-tRNA(Asn)/glutamyl-tRNA(Gln) amidotransferase subunit B: gatB (NSDW_00930); aspartyl-tRNA(Asn)/glutamyl-tRNA(Gln) amidotransferase subunit C: gatC (NSDW_00970).
- 2-Methylbut-2-enoyl-CoA <=> (S)-2-Methylbutanoyl-CoA. (S)-2-Methylbutanoyl-CoA + Acceptor <=> 2-Methylbut-2-enoyl-CoA + Reduced acceptor (R03172, EC 1.3.8.7). Catalysed by acyl-CoA dehydrogenase: NSDW_28020, NSDW_35210.
- L-Selenocystathionine <=> Selenohomocysteine. L-Selenocystathionine + H2O <=> Selenohomocysteine + Ammonia + Pyruvate (R04941, EC 4.4.1.13). Catalysed by cysteine-S-conjugate beta-lyase: metC.
- Selenohomocysteine <=> L-Selenomethionine. Selenohomocysteine + 5-Methyltetrahydropteroyltri-L-glutamate <=> L-Selenomethionine + Tetrahydropteroyltri-L-glutamate (R09365, EC 2.1.1.13). Catalysed by 5-methyltetrahydrofolate--homocysteine methyltransferase: metH.
- L-Selenomethionine <=> Selenomethionyl-tRNA(Met). ATP + L-Selenomethionine + tRNA(Met) <=> AMP + Diphosphate + Selenomethionyl-tRNA(Met) (R04773, EC 6.1.1.10). Catalysed by methionyl-tRNA synthetase: metG (NSDW_16170).
- trans-3-Chloroallyl aldehyde <=> trans-3-Chloro-2-propene-1-ol. trans-3-Chloro-2-propene-1-ol + NAD+ <=> trans-3-Chloroallyl aldehyde + NADH + H+ (R05233, EC 1.1.1.1). Catalysed by S-(hydroxymethyl)glutathione dehydrogenase / alcohol dehydrogenase: NSDW_15340.
- cis-3-Chloroallyl aldehyde <=> cis-3-Chloro-2-propene-1-ol. cis-3-Chloro-2-propene-1-ol + NAD+ <=> cis-3-Chloroallyl aldehyde + NADH + H+ (R05234, EC 1.1.1.1). Catalysed by S-(hydroxymethyl)glutathione dehydrogenase / alcohol dehydrogenase: NSDW_15340.
- Adipyl-CoA <=> 5-Carboxy-2-pentenoyl-CoA. Adipyl-CoA + FAD <=> 5-Carboxy-2-pentenoyl-CoA + FADH2 (R06943, EC 1.3.99.-). Catalysed by acyl-CoA dehydrogenase: NSDW_16960.
- cis-2-Chloro-4-carboxymethylenebut-2-en-1,4-olide <=> 2-Chloromaleylacetate. cis-2-Chloro-4-carboxymethylenebut-2-en-1,4-olide + H2O <=> 2-Chloromaleylacetate (R05511, EC 3.1.1.45). Catalysed by carboxymethylenebutenolidase: NSDW_31690.
- L-Allothreonine <=> Glycine. L-Allothreonine <=> Glycine + Acetaldehyde (R06171, EC 4.1.2.48). Catalysed by threonine aldolase: NSDW_36630.
- 3-Fluoro-cis,cis-muconate <=> 4-Fluoromuconolactone (R08116, EC 5.5.1.1). Catalysed by muconate cycloisomerase: NSDW_23110.
- 4-Fluoromuconolactone <=> 2-Maleylacetate. 4-Fluoromuconolactone + H2O <=> 2-Maleylacetate + Hydrofluoric acid (R08121, EC 3.1.1.45). Catalysed by carboxymethylenebutenolidase: NSDW_31690.
- Linamarin <=> Acetone cyanohydrin. Linamarin + H2O <=> Acetone cyanohydrin + beta-D-Glucose (R10040, EC 3.2.1.21). Catalysed by beta-glucosidase: NSDW_30020.
- gamma-L-Glutamyl-L-2-aminobutyrate <=> Ophthalmate. ATP + gamma-L-Glutamyl-L-2-aminobutyrate + Glycine <=> ADP + Orthophosphate + Ophthalmate (R10994, EC 6.3.2.3). Catalysed by glutathione synthase: gshB.
- Acyl-[acyl-carrier protein] <=> Acyl phosphate. Acyl-[acyl-carrier protein] + Orthophosphate <=> Acyl phosphate + Acyl-carrier protein (R12240, EC 2.3.1.274). Catalysed by phosphate acyltransferase: plsX (NSDW_24910).
- Daidzin <=> Daidzein. Daidzin + H2O <=> Daidzein + beta-D-Glucose (R13051, EC 3.2.1.21). Catalysed by beta-glucosidase: NSDW_30020.
- Acyl-[acyl-carrier protein] + Malonyl-[acyl-carrier protein] <=> 3-Oxoacyl-[acyl-carrier protein] + CO2 + Acyl-carrier protein (R02768, EC 2.3.1.179). Catalysed by 3-oxoacyl-[acyl-carrier-protein] synthase II: fabF.

Other genes on the map:
- ccoN (NSDW_17290): cytochrome c oxidase cbb3-type subunit I [K00404; EC 7.1.1.9]
- ccoO (NSDW_17280): cytochrome c oxidase cbb3-type subunit II [K00405]
- ccoP (NSDW_17260): cytochrome-c oxidase, cbb3-type subunit III [K00406]
- NSDW_17270: cbb3-type cytochrome c oxidase subunit 3 [K00407]
- petA (NSDW_03880): ubiquinol-cytochrome c reductase iron-sulfur subunit [K00411; EC 7.1.1.8]
- atpA (NSDW_09340): F-type H+/Na+-transporting ATPase subunit alpha [K02111; EC 7.1.2.2, 7.2.2.1]
- atpD (NSDW_09310): F-type H+/Na+-transporting ATPase subunit beta [K02112; EC 7.1.2.2, 7.2.2.1]
- NSDW_09330: F0F1 ATP synthase subunit gamma [K02115]
- ctaD (NSDW_26750): cytochrome c oxidase subunit I [K02274; EC 7.1.1.9]
- coxB (NSDW_26760): cytochrome c oxidase subunit II [K02275; EC 7.1.1.9]
- NSDW_26700: cytochrome c oxidase subunit 3 [K02276; EC 7.1.1.9]
- mtgA (NSDW_06650): peptidoglycan glycosyltransferase [K03814; EC 2.4.99.28]
- mrdA (NSDW_19100): penicillin-binding protein 2 [K05515; EC 3.4.16.4]

Modules complete in this genome:
- Valine/isoleucine biosynthesis, pyruvate => valine / 2-oxobutanoate => isoleucine (M00019)
- Cysteine biosynthesis, serine => cysteine (M00021)
- Shikimate pathway, phosphoenolpyruvate + erythrose-4P => chorismate (M00022)
- Tryptophan biosynthesis, chorismate => tryptophan (M00023)
- Phenylalanine biosynthesis, chorismate => phenylpyruvate => phenylalanine (M00024)
- Histidine biosynthesis, PRPP => histidine (M00026)
- Ornithine biosynthesis, glutamate => ornithine (M00028)
- De novo purine biosynthesis, PRPP + glutamine => IMP (M00048)
- Adenine ribonucleotide biosynthesis, IMP => ADP,ATP (M00049)
- Pyrimidine ribonucleotide biosynthesis, UMP => UDP/UTP,CDP/CTP (M00052)
- Cytochrome c oxidase, cbb3-type (M00156)
- beta-Oxidation, acyl-CoA synthesis (M00086)
- NADH:quinone oxidoreductase, prokaryotes (M00144)
- Succinate dehydrogenase, prokaryotes (M00149)
- Citrate cycle, first carbon oxidation, oxaloacetate => 2-oxoglutarate (M00010)
- Citrate cycle, second carbon oxidation, 2-oxoglutarate => oxaloacetate (M00011)
- Glyoxylate cycle (M00012)
- Glycolysis, core module involving three-carbon compounds (M00002)
- Gluconeogenesis, oxaloacetate => fructose-6P (M00003)
- Glycolysis (Embden-Meyerhof pathway), glucose => pyruvate (M00001)
- Pentose phosphate pathway, non-oxidative phase, fructose-6P => ribose-5P (M00007)
- Entner-Doudoroff pathway, glucose-6P => glyceraldehyde-3P + pyruvate (M00008)
- Proline biosynthesis, glutamate => proline (M00015)
- Lysine biosynthesis, succinyl-DAP pathway, aspartate => lysine (M00016)
- Coenzyme A biosynthesis, pantothenate => CoA (M00120)
- Cobalamin biosynthesis, cobyrinate a,c-diamide => cobalamin (M00122)
- Biotin biosynthesis, pimeloyl-ACP/CoA => biotin (M00123)
- Cytochrome bc1 complex respiratory unit (M00151)
- Cytochrome c oxidase, prokaryotes (M00155)
- UDP-Glc biosynthesis, Glc => UDP-Glc (M00549)
- Assimilatory nitrate reduction, nitrate => ammonia (M00531)
- Catechol ortho-cleavage, catechol => 3-oxoadipate (M00568)
- Isoleucine biosynthesis, threonine => 2-oxobutanoate => isoleucine (M00570)
- F-type ATPase, prokaryotes and chloroplasts (M00157)
- Leucine biosynthesis, 2-oxoisovalerate => 2-oxoisocaproate (M00432)
- Fatty acid biosynthesis, elongation (M00083)
- CAM (Crassulacean acid metabolism), dark (M00168)
- beta-Oxidation (M00087)
- CAM (Crassulacean acid metabolism), light (M00169)
- dTDP-L-Rha biosynthesis, Glc-1P => dTDP-L-Rha (M00793)
- Glycogen biosynthesis, glucose-1P => glycogen/starch (M00854)
- Lipoic acid biosynthesis, plants and bacteria, octanoyl-ACP => dihydrolipoyl-E2/H (M00881)
- Pyrimidine deoxyribonucleotide biosynthesis, UDP => dTTP (M00938)
- UDP-GlcNAc biosynthesis, prokaryotes, Fru-6P => UDP-GlcNAc (M00909)
- UDP-MurNAc biosynthesis, Fru-6P => UDP-MurNAc (M00995)
- UDP-ManNAcA biosynthesis, UDP-GlcNAc => UDP-ManNAcA (M01014)
- Zeaxanthin biosynthesis, lycopene => beta-carotene => zeaxanthin (M01045)
- GDP-Man biosynthesis, Fru-6P => GDP-Man (M01000)
